KBase model GCF_000021985.1: Histidine metabolism
Organism: Thioalkalivibrio sulfidiphilus HL-EbGr7
10 reactions and 12 genes.
The model file names no subsystems; reactions are grouped by the subsystem or pathway that their identifiers have in BiGG, VMH, KEGG or MetaCyc, so a group may be only a fragment of its pathway.

1. 5-Amino-2-oxopentanoate:2-oxoglutarate aminotransferase, EC 2.6.1.9
   2-Oxoglutarate + L-histidinol-phosphate ⇌ L-Glutamate + imidazole acetol-phosphate  (cytosol)
   Genes: TGR7_RS07720 and TGR7_RS03690

2. 1-(5-phospho-D-ribosyl)-ATP:diphosphate phospho-alpha-D-ribosyl-transferase, EC 2.4.2.17
   ATP + PRPP → PPi + H+ + Phosphoribosyl-ATP  (cytosol)
   Genes: TGR7_RS03675 or TGR7_RS04465

3. Phosphoribosyl-ATP pyrophosphohydrolase, EC 3.6.1.31
   H2O + Phosphoribosyl-ATP → PPi + 2 H+ + Phosphoribosyl-AMP  (cytosol)
   Genes: TGR7_RS01075 and TGR7_RS01080

4. 1-(5-phospho-D-ribosyl)-AMP 1,6-hydrolase, EC 3.5.4.19
   H2O + Phosphoribosyl-AMP ⇌ phosphoribosylformiminoaicar-phosphate  (cytosol)
   Genes: TGR7_RS01075 and TGR7_RS01080

5. N-(5'-Phospho-D-ribosylformimino)-5-amino-1- (5''-phospho-D-ribosyl)-4-imidazolecarboxamide ketol-isomerase, EC 5.3.1.16
   H+ + phosphoribosylformiminoaicar-phosphate ⇌ phosphoribulosylformimino-AICAR-phosphate  (cytosol)
   Genes: TGR7_RS01065

6. Imidazole-glycerol-3-phosphate synthase, EC 2.4.2.-, 4.1.3.-, 4.3.2.10
   L-Glutamine + phosphoribulosylformimino-AICAR-phosphate → L-Glutamate + 2 H+ + D-erythro-imidazol-glycerol-phosphate + AICAR  (cytosol)
   Genes: TGR7_RS01060 and TGR7_RS01070

7. D-erythro-1-(Imidazol-4-yl)glycerol 3-phosphate hydro-lyase, EC 4.2.1.19
   D-erythro-imidazol-glycerol-phosphate → H2O + imidazole acetol-phosphate  (cytosol)
   Genes: TGR7_RS01055

8. L-Histidinol-phosphate phosphohydrolase, EC 3.1.3.15
   H2O + L-histidinol-phosphate → Phosphate + L-Histidinol  (cytosol)
   Genes: TGR7_RS03205

9. L-Histidinol:NAD+ oxidoreductase, EC 1.1.1.23
   NAD + L-Histidinol ⇌ NADH + H+ + L-Histidinal  (cytosol)
   Genes: TGR7_RS03685

10. L-Histidinal:NAD+ oxidoreductase, EC 1.1.1.23
   H2O + NAD + L-Histidinal → NADH + 2 H+ + L-Histidine  (cytosol)
   Genes: TGR7_RS03685

Genes: TGR7_RS07720, TGR7_RS03690, TGR7_RS03675, TGR7_RS04465, TGR7_RS03205, TGR7_RS03685, TGR7_RS01075, TGR7_RS01080, TGR7_RS01065, TGR7_RS01060, TGR7_RS01070, TGR7_RS01055